Mergem of draft translated to metanetx (mergem v1.1.0) (natJimenez/eukaryo_methods): partial TCA cycle (obligate autotrophs)
Organism: an organism or community that the file does not name
6 reactions and 16 genes.
The model file names no subsystems; reactions are grouped by the subsystem or pathway that their identifiers have in BiGG, VMH, KEGG or MetaCyc, so a group may be only a fragment of its pathway.

- (S)-malate <=> fumarate + H2O in the cytosol. fumarase C, encoded by gp_EGW__ZERO____FIVE____SEVEN____SIX____TWO______FOUR____SIX______ONE__.
- D-threo-isocitrate + NADP+ <=> 2-oxoglutarate + CO2 + NADPH in the cytosol. isocitrate dehydrogenase, encoded by gp_EGW__ONE____THREE____FIVE____THREE____SIX______FOUR____SIX______ONE__ or gp_EGV__NINE____FOUR____SEVEN____ONE____FOUR______FOUR____SIX______ONE__ or gp_EGW__ZERO____FIVE____THREE____NINE____SIX______FOUR____SIX______ONE__ or gp_EGW__ONE____FOUR____ZERO____NINE____ONE______FOUR____SIX______ONE__ or gp_EGV__NINE____ONE____TWO____EIGHT____ONE______FOUR____SIX______ONE__.
- L-aspartate + 2-oxoglutarate <=> oxaloacetate + L-glutamate in the cytosol. aspartate transaminase, encoded by gp_EGW__ZERO____ONE____SEVEN____FIVE____FIVE______FOUR____SIX______ONE__ or gp_EGV__NINE____NINE____THREE____ZERO____FIVE______FOUR____SIX______ONE__.
- H2O + oxaloacetate + acetyl-CoA => citrate + coenzyme A + H+ in the cytosol. citrate synthase, encoded by gp_EGV__NINE____SIX____SIX____NINE____THREE______FOUR____SIX______ONE__ or gp_EGW__ONE____TWO____FIVE____ZERO____THREE______FOUR____SIX______ONE__.
- (S)-malate + NAD+ <=> oxaloacetate + NADH + H+ in the cytosol. malate dehydrogenase, encoded by gp_EGW__ZERO____ONE____EIGHT____THREE____FIVE______FOUR____SIX______ONE__ or gp_EGW__ZERO____ZERO____THREE____FIVE____EIGHT______FOUR____SIX______ONE__.
- succinate + coenzyme A + ATP <=> succinyl-CoA + ADP + phosphate in the cytosol. succinyl-CoA synthetase, encoded by gp_EGV__NINE____SEVEN____SEVEN____THREE____NINE______FOUR____SIX______ONE__ or gp_EGV__NINE____ONE____FIVE____SEVEN____ZERO______FOUR____SIX______ONE__ or gp_EGV__NINE____THREE____TWO____ZERO____EIGHT______FOUR____SIX______ONE__ or gp_EGV__NINE____SEVEN____ONE____THREE____FIVE______FOUR____SIX______ONE__.